One subsystem of AGORA 1.03 Brevibacterium casei S18, a genome-scale metabolic model of Brevibacterium casei S18: 6 reactions and 10 genes.

- Menaquinol 8 + Phosphoadenosine phosphosulfate → 2 proton + Menaquinone 8 + adenosine 3,5-bismonophosphate(4-) + Sulfite in the cytosol. Adenosine phosphosulfate reductase (Menaquinol), encoded by 1229781.4.peg.2241.
- 3 Oxidized ferredoxin + 3 Water + Hydrogen sulfide ⇌ 3 Reduced ferredoxin + 2 proton + Sulfite in the cytosol. Sulfite reductase (ferredoxin), encoded by g.25726.CDS.2165.
- 2 Reduced glutathione + thiosulfate(2-) ⇌ Oxidized glutathione + Hydrogen sulfide + Sulfite in the cytosol. Thiosulfate thiol sulfurtransferase, encoded by g.25726.CDS.22 or g.25726.CDS.2885.
- ATP + GTP + Water + sulfate → 5-adenylyl sulfate(2-) + GDP + hydrogenphosphate + Diphosphate in the cytosol. Sulfate adenyltransferase (EC 2.7.7.4), encoded by 1229781.4.peg.2242 or 1229781.4.peg.2243.
- Water + Phosphoadenosine phosphosulfate + Reduced thioredoxin → AMP + 2 proton + hydrogenphosphate + Sulfite + Oxidized thioredoxin in the cytosol. AMP,sulfite:thioredoxin-disulfide oxidoreductase(adenosine-5-phosphosulfate-forming), encoded by g.25726.CDS.2770 and g.25726.CDS.2770.
- proton + Nicotinamide adenine dinucleotide phosphate - reduced + Oxidized thioredoxin ⇌ Nicotinamide adenine dinucleotide phosphate + Reduced thioredoxin in the cytosol. Thioredoxin reductase (EC 1.8.1.9), encoded by g.25726.CDS.1889 or g.25726.CDS.1780 or g.25726.CDS.1618.

Subsystem: Sulfur metabolism